Glycine, serine, alanine, and threonine metabolism in Clostridium difficile NAP07
Subsystem of AGORA2 Clostridium difficile NAP07, a genome-scale metabolic model of Clostridium difficile NAP07, version 2.01. It holds 19 reactions and 25 genes.

- L-aspartate + ATP => 4-Phospho-L-aspartate + ADP in the cytosol. aspartate kinase, irreversible, encoded by 525258.3.2686.peg or 525258.3.3055.peg.
- L-Aspartate 4-semialdehyde + Nicotinamide adenine dinucleotide phosphate + hydrogenphosphate <=> 4-Phospho-L-aspartate + proton + Nicotinamide adenine dinucleotide phosphate - reduced in the cytosol. aspartate-semialdehyde dehydrogenase (EC 1.2.1.11), encoded by 525258.3.832_2.peg. MetaNetX MNXR832.
- L-homoserine + Nicotinamide adenine dinucleotide <=> L-Aspartate 4-semialdehyde + proton + Nicotinamide adenine dinucleotide - reduced in the cytosol. homoserine dehydrogenase (NADH) (EC 1.1.1.3), encoded by 525258.3.1631.peg or 525258.3.2229.peg or 525258.3.3216.peg. MetaNetX MNXR3044.
- L-homoserine + Nicotinamide adenine dinucleotide phosphate <=> L-Aspartate 4-semialdehyde + proton + Nicotinamide adenine dinucleotide phosphate - reduced in the cytosol. homoserine dehydrogenase (NADPH) (EC 1.1.1.3), encoded by 525258.3.1631.peg or 525258.3.2229.peg or 525258.3.3216.peg. MetaNetX MNXR3045.
- ATP + L-homoserine => ADP + proton + O-phosphonato-L-homoserine(2-) in the cytosol. homoserine kinase (EC 2.7.1.39), encoded by 525258.3.2757_6.peg. Rhea 13988; KEGG R01771; MetaNetX MNXR100737.
- Water + O-phosphonato-L-homoserine(2-) => hydrogenphosphate + L-threonine in the cytosol. Threonine Synthase (EC 4.2.3.1), encoded by 525258.3.2756.peg. KEGG R01466; MetaNetX MNXR104846.
- L-threonine => Acetaldehyde + Glycine in the cytosol. Threonine aldolase, encoded by 525258.3.1449.peg.
- Glycine + proton + Lipoylprotein => S-Aminomethyldihydrolipoylprotein + Carbon dioxide in the cytosol. glycine-cleavage complex (EC 1.4.4.2), encoded by 525258.3.peg.2298 and 525258.3.peg.2299. MetaNetX MNXR55549.
- S-Aminomethyldihydrolipoylprotein + 5,6,7,8-Tetrahydrofolate => Dihydrolipolprotein + 5,10-Methylenetetrahydrofolate + Ammonium in the cytosol. glycine cleavage complex (EC 2.1.2.10), encoded by 525258.3.peg.2100. MetaNetX MNXR82977.
- Dihydrolipolprotein + Nicotinamide adenine dinucleotide => proton + Lipoylprotein + Nicotinamide adenine dinucleotide - reduced in the cytosol. glycine-cleavage complex (EC 1.8.1.4), encoded by 525258.3.peg.2100 or (525258.3.peg.2100 and 525258.3.peg.2298 and 525258.3.peg.2299) or 525258.3.peg.2106. MetaNetX MNXR2572.
- L-serine + 5,6,7,8-Tetrahydrofolate <=> Glycine + Water + 5,10-Methylenetetrahydrofolate in the cytosol. Glycine Hydroxymethyltransferase, Reversible (EC 2.1.2.1), encoded by 525258.3.1232.peg or 525258.3.1336.peg. Rhea 15484; KEGG R00945; MetaNetX MNXR100142.
- Nicotinamide adenine dinucleotide + L-threonine => L-2-amino-3-oxobutanoic acid + proton + Nicotinamide adenine dinucleotide - reduced in the cytosol. L-threonine dehydrogenase (EC 1.1.1.103), encoded by 525258.3.2449.peg. MetaNetX MNXR69968.
- L-2-amino-3-oxobutanoic acid + proton => ammonioacetone + Carbon dioxide in the cytosol. L-2-amino-3-oxobutanoate decarboxylation (spontaneous) (EC 1.1.1.381), no gene assigned. MetaNetX MNXR68366.
- ammonioacetone + proton + Nicotinamide adenine dinucleotide - reduced => 1-Aminopropan-2-ol + Nicotinamide adenine dinucleotide in the cytosol. aminopropanol dehydrogenase (EC 1.1.1.75), no gene assigned.
- L-threonine => 2-Oxobutanoate + Ammonium in the cytosol. L-Threonine Deaminase (EC 4.3.1.19), encoded by 525258.3.1524_1.peg or 525258.3.2718_1.peg or 525258.3.789_1.peg. KEGG R00996; MetaNetX MNXR104714.
- 2-Oxobutanoate + Coenzyme A + Nicotinamide adenine dinucleotide => Carbon dioxide + Nicotinamide adenine dinucleotide - reduced + Propanoyl-CoA in the cytosol. 2-Oxobutanoate Dehydrogenase, Cytosolic, no gene assigned. MetaNetX MNXR102133.
- 3-Phospho-D-glycerate + Nicotinamide adenine dinucleotide <=> 3-phosphonatooxypyruvate(3-) + proton + Nicotinamide adenine dinucleotide - reduced in the cytosol. 3-Phospho-D-glycerateNAD+ 2-oxidoreductase (EC 1.1.1.95), encoded by 525258.3.1919.peg or 525258.3.919.peg. MetaNetX MNXR4184.
- Water + O-Phospho-L-serine => hydrogenphosphate + L-serine in the cytosol. Phosphoserine Phosphatase (L-Serine) (EC 3.1.3.3), encoded by 525258.3.1506_4.peg or 525258.3.1931_4.peg or 525258.3.413_4.peg. Rhea 21211; KEGG R00582; MetaNetX MNXR103260.
- Pyruvate + L-serine <=> L-alanine + 3-hydroxypyruvate in the cytosol. serine-pyruvate aminotransferase (EC 2.6.1.51), encoded by 525258.3.peg.1920. KEGG R00585; MetaNetX MNXR104504.

Genes: 525258.3.832_2.peg, 525258.3.2686.peg, 525258.3.3055.peg, 525258.3.peg.2298, 525258.3.peg.2299, 525258.3.peg.2100, 525258.3.peg.2106, 525258.3.1232.peg, 525258.3.1336.peg, 525258.3.1631.peg, 525258.3.2229.peg, 525258.3.3216.peg, 525258.3.2757_6.peg, 525258.3.1919.peg, 525258.3.919.peg, 525258.3.1506_4.peg, 525258.3.1931_4.peg, 525258.3.413_4.peg, 525258.3.peg.1920, 525258.3.1449.peg, 525258.3.2449.peg, 525258.3.1524_1.peg, 525258.3.2718_1.peg, 525258.3.789_1.peg, 525258.3.2756.peg